Tryptophan metabolism in Psychromonas sp. CNPT3
Subsystem of Path2Models BMID000000142627, a genome-scale metabolic model of Psychromonas sp. CNPT3. It holds 3 reactions and 2 genes.
The model assigns no subsystems; reactions are grouped by the KEGG pathway of their KEGG reaction, so a group may be only a fragment of its pathway. Arrows are two-way because the pipeline did not curate directions.

- H2O + crotonoyl-CoA(4-) <=> (S)-3-hydroxybutanoyl-CoA(4-) in the intracellular. (S)-3-Hydroxybutanoyl-CoA hydro-lyase (EC 4.2.1.-, 4.2.1.116, 4.2.1.17, 4.2.1.55), encoded by PCNPT3_06870.
- H(+) + NADH(2-) + acetoacetyl-CoA(4-) <=> (S)-3-hydroxybutanoyl-CoA(4-) + NAD(+) in the intracellular. (S)-3-Hydroxybutanoyl-CoA:NAD+ oxidoreductase (EC 1.1.1.157, 1.1.1.211, 1.1.1.35), encoded by PCNPT3_06870.
- CoA + 2-oxoadipate(2-) + NAD(+) <=> NADH(2-) + CO(2) + glutaryl-CoA(5-) in the intracellular. 2-oxoadipate dehydrogenase complex (EC 1.2.1.52, 1.2.4.2, 1.8.1.4, 2.3.1.61), encoded by PCNPT3_05040.